One subsystem of AGORA2 Helicobacter pylori P12, a genome-scale metabolic model of Helicobacter pylori P12, version 2.01: 3 reactions and 7 genes.
Reactions are grouped by the subsystem they have in other AGORA2 strains.

- 2-Dehydro-3-deoxy-D-galactonate 6-phosphate ⇌ Glyceraldehyde 3-phosphate + Pyruvate in the cytoplasm. 2-dehydro-3-deoxy-6-phosphogalactonate aldolase (EC 4.1.2.21), encoded by HPP12_RS07605 or HPP12_RS04150 or WP_000850894.1.
- D-Glucose 1-phosphate + H+ + UTP ⇌ Diphosphate + UDPglucose in the cytoplasm. UTP-Glucose-1-Phosphate Uridylyltransferase (EC 2.7.7.9), encoded by HPP12_RS03365 or WP_000591495.1.
- UDPglucose ⇌ UDP-D-galactose(2-) in the cytoplasm. UDPglucose 4-Epimerase (EC 5.1.3.2), encoded by WP_001186108.1 or HPP12_RS05385.

Subsystem: Galactose metabolism